One subsystem of tarmodelcandida_based on seq (hongzhonglu/AlphaGEM), a genome-scale metabolic model of an organism or community that the file does not name: 31 reactions and 25 genes.

1. 5'-methylthioadenosine phosphorylase, EC 2.4.2.28
   5'-S-methyl-5'-thioadenosine + phosphate → adenine + S-methyl-5-thio-alpha-D-ribose 1-phosphate  (cytosol)
   Genes: Q59ST1
   Evidence: PMID 14506228

2. 5-methylthioribose-1-phosphate isomerase
   S-methyl-5-thio-alpha-D-ribose 1-phosphate ⇌ S-methyl-5-thio-D-ribulose 1-phosphate  (cytosol)
   Genes: Q5AD59
   Evidence: PMID 14506228

3. 5-methylthio-5-deoxy-D-ribulose 1-phosphate dehydratase
   S-methyl-5-thio-D-ribulose 1-phosphate → 5-(methylsulfanyl)-2,3-dioxopentyl phosphate + H2O  (cytosol)
   Genes: Q5AG73
   Evidence: PMID 14506228
   Note: MetaNetX ID curated (PR #220)

4. 2,3-diketo-5-methylthio-1-phosphopentane degradation reaction, EC 1.13.11.54, 3.1.3.77
   5-(methylsulfanyl)-2,3-dioxopentyl phosphate + 3 H2O → 4-methylthio-2-oxobutanoate + formate + 6 H+ + phosphate  (cytosol)
   Genes: Q5AM80 and Q59WJ5
   Evidence: PMID 14506228

5. 2-keto-4-methylthiobutyrate transamination
   4-methylthio-2-oxobutanoate + L-glutamate → 2-oxoglutarate + L-methionine  (cytosol)
   Genes: A0A1D8PH42 or A0A1D8PG20 or A0A1D8PMC5
   Evidence: PMID 14506228

6. 2-aminobutanoate:2-oxoglutarate aminotransferase, EC 2.6.1.42
   2-oxobutanoate + L-glutamate ⇌ 2-oxoglutarate + 2-aminobutanoate  (cytosol)
   Note: added after the Biolog update (PR #149); 2-aminobutanoate_N Source

7. methionine adenosyltransferase, EC 2.5.1.6
   ATP + H2O + L-methionine → diphosphate + phosphate + S-adenosyl-L-methionine  (cytosol)
   Genes: A0A1D8PF68
   Evidence: PMID 194884

8. diphthine synthase, EC 2.1.1.314
   2-(3-amino-3-carboxypropyl)-L-histidine + S-adenosyl-L-methionine → 2-[3-carboxy-3-(methylammonio)propyl]-L-histidine + H+ + S-adenosyl-L-homocysteine  (cytosol)
   Genes: P0CU37
   Evidence: PMID 1508200

9. adenosylhomocysteinase, EC 3.3.1.1
   H2O + S-adenosyl-L-homocysteine → adenosine + L-homocysteine  (cytosol)
   Genes: P83783
   Evidence: PMID 15556636

10. 5-methyltetrahydropteroyltriglutamate-homocysteine S-methyltransferase, EC 2.1.1.14
   5-methyltetrahydropteroyltri-L-glutamic acid + L-homocysteine → L-methionine + tetrahydropteroyltri-L-glutamic acid  (cytosol)
   Genes: P82610
   Evidence: PMID 3542720

11. L-methionine:thioredoxin-disulfide S-oxidoreductase, EC 1.8.4.11
   H2O + L-methionine + TRX1 disulphide ⇌ H+ + TRX1 + L-methionine (S)-S-oxide  (cytosol)
   Genes: Q5AD39
   Note: added after new annotation (PR #142) | alternative MetaNetX ID MNXR139547 (PR #220) | model.S(601,3553) curated (PR #222)

12. L-methionine:oxidized-thioredoxin S-oxidoreductase, EC 1.8.4.14
   H2O + L-methionine + TRX1 disulphide ⇌ H+ + TRX1 + L-Methionine S-oxide  (cytosol)
   Genes: A0A1D8PPZ9
   Note: added after new annotation (PR #142) | model.S(601,3569) curated (PR #222)

13. N-Acyl-Aliphatic-L-Amino Acid Amidohydrolase, EC 3.5.1.14
   H2O + N(alpha)-acetyl-L-methionine ⇌ acetate + L-methionine  (cytosol)
   Note: added after the Biolog update (PR #149); N(alpha)-acetyl-L-methionine_S Source

14. homocysteine S-methyltransferase, EC 2.1.1.10
   L-homocysteine + S-adenosyl-L-methionine → H+ + L-methionine + S-adenosyl-L-homocysteine  (cytosol)
   Genes: A0A1D8PEB0
   Evidence: PMID 11013242

15. methionine synthase, EC 2.1.1.14
   5-methyltetrahydrofolate + L-homocysteine → L-methionine + THF  (cytosol)
   Genes: P82610
   Evidence: PMID 16083849
   Note: model.S(601,584) curated (PR #222)

16. O4-succinyl-L-homoserine:hydrogen sulfide S-(3-amino-3-carboxypropyl)transferase; O-succinyl-L-homoserine succinate-lyase (adding hydrogen sulfide), EC 2.5.1.-, 2.5.1.48
   hydrogen sulfide + O-succinyl-L-homoserine ⇌ L-homocysteine + succinate  (cytosol)
   Genes: A0A1D8PD47
   Note: added after the Biolog update (PR #149); rhea:27826;L-methionine_N Source

17. O-succinylhomoserine lyase (L-cysteine), EC 4.4.1.1
   L-cysteine + O-succinyl-L-homoserine ⇌ H+ + L-cystathionine + succinate  (cytosol)
   Genes: A0A1D8PD47 or Q5A362
   Evidence: PMID 8511969

18. cystathionine b-lyase, EC 4.4.1.8
   H2O + L-cystathionine → ammonium + L-homocysteine + pyruvate  (cytosol)
   Genes: Q5ACX5
   Evidence: PMID 10922376

19. cystathionine g-lyase, EC 4.4.1.1
   H2O + L-cystathionine → 2-oxobutanoate + ammonium + L-cysteine  (cytosol)
   Genes: Q5A362
   Evidence: PMID 1577698

20. cystathionine gamma-synthase, EC 2.5.1.48
   L-cysteine + O-acetyl-L-homoserine → acetate + H+ + L-cystathionine  (cytosol)
   Genes: A0A1D8PD47
   Evidence: PMID 10821189

21. Amino-Acid N-Acetyltransferase
   CoA + H+ + N-acetyl-L-cysteine ⇌ acetyl-CoA + L-cysteine  (cytosol)
   Note: added after the Biolog update (PR #149); bigg:RE2223M;N-acetyl-L-cysteine_S Source

22. homoserine O-trans-acetylase, EC 2.3.1.31
   acetyl-CoA + L-homoserine → CoA + O-acetyl-L-homoserine  (cytosol)
   Genes: A0A1D8PFA3
   Evidence: PMID 16232856

23. O-acetylhomoserine (thiol)-lyase, EC 2.5.1.47, 2.5.1.49
   methanethiol + O-acetyl-L-homoserine → acetate + H+ + L-methionine  (cytosol)
   Genes: Q59US5
   Evidence: PMID 15042590

24. O-acetylhomoserine (thiol)-lyase, EC 2.5.1.47, 2.5.1.49
   hydrogen sulfide + O-acetyl-L-homoserine → acetate + L-homocysteine  (cytosol)
   Genes: Q59US5
   Evidence: PMID 15042590
   Note: model.S(601,655) curated (PR #222)

25. serine O-acetyltransferase
   acetyl-CoA + L-serine → CoA + O-acetyl-L-serine  (cytosol)
   Genes: A0A1D8PU80 and A0A1D8PNA3 and A0A1D8PSM5
   Evidence: PMID 8335636

26. cysteine synthase, EC 2.5.1.47, 2.5.1.49
   hydrogen sulfide + O-acetyl-L-serine → acetate + L-cysteine  (cytosol)
   Genes: Q59US5
   Evidence: PMID 21623372, 7765825
   Note: model.S(601,277) curated (PR #222)

27. O3-acetyl-L-serine:hydrogen-sulfide 2-amino-2-carboxyethyltransferase; O3-acetyl-L-serine acetate-lyase (adding hydrogen sulfide), EC 2.5.1.47
   O-acetyl-L-serine + hydrogen sulfide ⇌ acetate + L-cysteine  (mitochondrion)
   Genes: A0A1D8PQ13
   Note: added after new annotation (PR #142)

28. O-Succinyl-L-homoserine succinate-lyase (deaminating; 2-oxobutanoate-forming), EC 2.5.1.48
   H2O + O-succinyl-L-homoserine → 2-oxobutanoate + ammonium + H+ + succinate  (cytosol)
   Genes: A0A1D8PD47
   Note: added after new annotation (PR #142) | rxnDirection curated (PR #227)

29. Iron sulfur cluster assembly protein 2, mitochondrial (Iron sulfur cluster scaffold protein 2)
   S-sulfanyl-[L-cysteine desulfurase] + [disordered-form [Fe-S] cluster scaffold protein] → S-sulfanyl-[cysteine desulfurase]-[disordered-form scaffold protein] complex  (mitochondrion)
   Genes: Q5AGZ0
   Note: added after new annotation (PR #142)

30. 3-Sulfino-L-alanine 4-carboxy-lyase, EC 3.13.1.-
   H2O + 3-sulfino-L-alanine → H+ + L-alanine + sulphite  (cytosol)
   Note: added after the Biolog update (PR #149); rhea:28278;3-sulfino-L-alanine_S Source | model.S(601,3735) curated (PR #222)

31. L-cysteate bisulfite-lyase (deaminating), EC 4.4.1.25
   H2O + L-cysteate → ammonium + H+ + pyruvate + sulphite  (cytosol)
   Note: added after the Biolog update (PR #149); rhea:13441;L-cysteate_S Source | model.S(601,3772) curated (PR #222)

Subsystem: Cysteine and methionine metabolism